One subsystem of AGORA2 Helicobacter pylori Hp H 9, a genome-scale metabolic model of Helicobacter pylori Hp H 9, version 2.01: 15 reactions and 15 genes.
Reactions are grouped by the subsystem they have in other AGORA2 strains.

1. aconitase (half-reaction A, Citrate hydro-lyase), EC 4.2.1.3
   Citrate <=> cis-Aconitate + H2O  (cytoplasm)
   Genes: AYS65_RS04080

2. aconitase (half-reaction B, Isocitrate hydro-lyase), EC 4.2.1.3
   cis-Aconitate + H2O <=> Isocitrate  (cytoplasm)
   Genes: AYS65_RS04080

3. Isocitrate Dehydrogenase (NADP), EC 1.1.1.42
   Isocitrate + NADP+ => 2-Oxoglutarate + CO2 + NADPH  (cytoplasm)
   Genes: 992062.3.22_7.peg

4. 2-oxoglutarate synthase (rev), EC 1.2.7.3
   CO2 + Reduced ferredoxin + Succinyl-CoA <=> 2-Oxoglutarate + CoA + Oxidized ferredoxin + H+  (cytoplasm)
   Genes: 992062.3.566_14.peg or 992062.3.568_17.peg

5. Oxaloacetate synthase, reversible, EC 2.3.3.1, 2.3.3.3, 4.1.3.7
   Citrate + CoA + H+ <=> Acetyl-CoA + H2O + Oxaloacetate  (cytoplasm)
   Genes: 992062.3.21.peg

6. (S)-Malate:FAD oxidoreductase, EC 1.1.5.4
   FAD + L-malate <=> FADH2 + Oxaloacetate  (cytoplasm)
   Genes: WP_000061445.1 or AYS65_RS00365

7. ITP oxaloacetate carboxy lyase adding ITP phosphoenolpyruvate forming, irreversible
   ITP(3-) + Oxaloacetate => CO2 + IDP(3-) + Phosphoenolpyruvate  (cytoplasm)
   Genes: AYS65_RS04395

8. succinate dehyrdogenase, EC 1.3.99.1
   FADH2 + Ubiquinone-8 <=> FAD + Ubiquinol-8  (cytoplasm)
   Genes: AYS65_RS00880 and AYS65_RS00875

9. fumarate reductase, EC 1.3.99.1
   Fumarate + Menaquinol 8 => Menaquinone 8 + Succinate  (cytoplasm)
   Genes: 992062.3.185_22.peg or 992062.3.186_25.peg

10. Malate dehydrogenase (menaquinone 8 as acceptor), EC 1.1.5.4
   L-malate + Menaquinone 8 => Menaquinol 8 + Oxaloacetate  (cytoplasm)
   Genes: 992062.3.80_40.peg

11. succinate dehydrogenase, EC 1.3.5.2
   FAD + Succinate <=> FADH2 + Fumarate  (cytoplasm)
   Genes: (unknown gene and AYS65_RS00875 and AYS65_RS00880) or WP_000705973.1

12. fumarate reductase, EC 1.3.99.1
   2-Demethylmenaquinol 8 + Fumarate => 2-Demethylmenaquinone 8 + Succinate  (cytoplasm)
   Genes: 992062.3.185_22.peg or 992062.3.186_25.peg

13. fumarate reductase, EC 1.3.99.1
   Fumarate + Ubiquinol-8 => Ubiquinone-8 + Succinate  (cytoplasm)

14. Fumarase, EC 4.2.1.2
   Fumarate + H2O <=> L-malate  (cytoplasm)
   Genes: 992062.3.1306_36.peg

15. Malate dehydrogenase (ubiquinone 8 as acceptor), EC 1.1.5.4
   L-malate + Ubiquinone-8 => Oxaloacetate + Ubiquinol-8  (cytoplasm)
   Genes: 992062.3.80_40.peg

Subsystem: Citric acid cycle